One subsystem of AGORA2 Enterococcus faecalis TX0027, a genome-scale metabolic model of Enterococcus faecalis TX0027, version 2.01: 6 reactions and 7 genes.

1. Alkaline Phosphatase (Fostamatinib)
   O2 + R788 (Fostamatinib) => CO2 + H+ + phosphate + R406  (cytosol)
   Genes: 749498.3.1151.peg

2. Chloramphenicol Microbiota nitroreduction
   Chloramphenicol + H+ + NADPH <=> H2O + NADP+ + Nitrosochloramphenicol  (cytosol)
   Genes: 749498.3.1731.peg

3. Clonazepam Microbiota nitroreduction
   Clonazepam + 3 H+ + 3 NADPH <=> 7-Aminoclonazepam + 2 H2O + 3 NADP+  (cytosol)
   Genes: 749498.3.1731.peg

4. Cytidine Deaminase (Gemcitabine)
   Gemcitabine + H2O + H+ => 2,2-Difluorodeoxyuridine + Ammonium  (cytosol)
   Genes: 749498.3.1220.peg

5. Cytosine Deaminase (5-Fluorocytosine)
   5-Fluorocytosine + H2O + H+ => 5-Fluorouracil + Ammonium  (cytosol)
   Genes: 749498.3.1743.peg or 749498.3.1755.peg or 749498.3.2982.peg or 749498.3.2983.peg

6. Nitrazepam Microbiota nitroreduction
   3 H+ + 3 NADPH + Nitrazepam, Benzalin, Neozepam <=> 7-Amino Nitrozepam + 2 H2O + 3 NADP+  (cytosol)
   Genes: 749498.3.1731.peg

Genes: 749498.3.1151.peg, 749498.3.1731.peg, 749498.3.1220.peg, 749498.3.1743.peg, 749498.3.1755.peg, 749498.3.2982.peg, 749498.3.2983.peg

Subsystem: Drug metabolism